Starch and sucrose metabolism in Carnobacterium maltaromaticum
Subsystem of Carnobacterium_maltaromaticum_A35_bc79_testmultiplegenomes (TheMEMOLab/SalmonMicrobialGenomeAtlas_SMGA), a genome-scale metabolic model of Carnobacterium maltaromaticum. It holds 9 reactions and 15 genes.

1. 1,4-beta-D-Glucan glucohydrolase (BGLA), EC 3.2.1.21, 3.2.1.74
   cellobiose + Water -> 2 D-glucose  (cytosol)
   Genes: Carnobacterium_maltaromaticum_A35_bc79__testmultiplegenomes.RAST.CDS.3975 or Carnobacterium_maltaromaticum_A35_bc79__testmultiplegenomes.RAST.CDS.3963 or Carnobacterium_maltaromaticum_A35_bc79__testmultiplegenomes.RAST.CDS.3964 or Carnobacterium_maltaromaticum_A35_bc79__testmultiplegenomes.RAST.CDS.2476 or Carnobacterium_maltaromaticum_A35_bc79__testmultiplegenomes.RAST.CDS.2475 or Carnobacterium_maltaromaticum_A35_bc79__testmultiplegenomes.RAST.CDS.503

2. Maltose phosphorylase (MLTP4)
   Maltose + hydrogenphosphate <-> beta D-Glucose 1-phosphate + D-glucose  (cytosol)
   Genes: Carnobacterium_maltaromaticum_A35_bc79__testmultiplegenomes.RAST.CDS.2866 or Carnobacterium_maltaromaticum_A35_bc79__testmultiplegenomes.RAST.CDS.2867 or Carnobacterium_maltaromaticum_A35_bc79__testmultiplegenomes.RAST.CDS.2865

3. alpha,alpha-Trehalose:orthophosphate beta-D-glucosyltransferase (TREGLUDR2)
   hydrogenphosphate + Trehalose <-> beta D-Glucose 1-phosphate + D-glucose  (cytosol)
   Genes: Carnobacterium_maltaromaticum_A35_bc79__testmultiplegenomes.RAST.CDS.2865 or Carnobacterium_maltaromaticum_A35_bc79__testmultiplegenomes.RAST.CDS.2866 or Carnobacterium_maltaromaticum_A35_bc79__testmultiplegenomes.RAST.CDS.2867

4. Isomaltose 6-alpha-D-glucanohydrolase (ISOMALT)
   Water + Isomaltose, Brachiose -> 2 D-glucose  (cytosol)
   Genes: Carnobacterium_maltaromaticum_A35_bc79__testmultiplegenomes.RAST.CDS.2876

5. maltose-6-phosphate hydrolase (MALT6PH)
   Water + Maltose 6-phosphate -> D-Glucose 6-phosphate + D-glucose  (cytosol)
   Genes: Carnobacterium_maltaromaticum_A35_bc79__testmultiplegenomes.RAST.CDS.888

6. maltose O-acetyltransferase (MALTATr), EC 2.3.1.79
   Acetyl-CoA + Maltose <-> Acetyl-maltose + Coenzyme A  (cytosol)
   Genes: Carnobacterium_maltaromaticum_A35_bc79__testmultiplegenomes.RAST.CDS.317 or Carnobacterium_maltaromaticum_A35_bc79__testmultiplegenomes.RAST.CDS.318 or Carnobacterium_maltaromaticum_A35_bc79__testmultiplegenomes.RAST.CDS.1120

7. Maltodextrin glucosidase (maltotetraose) (MLTG2)
   Water + Maltotetraose -> D-glucose + maltotriose  (cytosol)
   Genes: Carnobacterium_maltaromaticum_A35_bc79__testmultiplegenomes.RAST.CDS.2876

8. Maltodextrin glucosidase (maltoheptaose) (MLTG5), EC 3.2.1.20
   Water + maltoheptaose -> D-glucose + Maltohexaose  (cytosol)
   Genes: Carnobacterium_maltaromaticum_A35_bc79__testmultiplegenomes.RAST.CDS.2876

9. trehalose-6-phosphate hydrolase (TRE6PH), EC 3.2.1.122, 3.2.1.93
   Water + alpha,alpha-Trehalose 6-phosphate -> D-Glucose 6-phosphate + D-glucose  (cytosol)
   Genes: Carnobacterium_maltaromaticum_A35_bc79__testmultiplegenomes.RAST.CDS.4277

Genes: Carnobacterium_maltaromaticum_A35_bc79__testmultiplegenomes.RAST.CDS.3975, Carnobacterium_maltaromaticum_A35_bc79__testmultiplegenomes.RAST.CDS.3963, Carnobacterium_maltaromaticum_A35_bc79__testmultiplegenomes.RAST.CDS.3964, Carnobacterium_maltaromaticum_A35_bc79__testmultiplegenomes.RAST.CDS.2476, Carnobacterium_maltaromaticum_A35_bc79__testmultiplegenomes.RAST.CDS.2475, Carnobacterium_maltaromaticum_A35_bc79__testmultiplegenomes.RAST.CDS.503, Carnobacterium_maltaromaticum_A35_bc79__testmultiplegenomes.RAST.CDS.2876, Carnobacterium_maltaromaticum_A35_bc79__testmultiplegenomes.RAST.CDS.888, Carnobacterium_maltaromaticum_A35_bc79__testmultiplegenomes.RAST.CDS.317, Carnobacterium_maltaromaticum_A35_bc79__testmultiplegenomes.RAST.CDS.318, Carnobacterium_maltaromaticum_A35_bc79__testmultiplegenomes.RAST.CDS.1120, Carnobacterium_maltaromaticum_A35_bc79__testmultiplegenomes.RAST.CDS.2866, Carnobacterium_maltaromaticum_A35_bc79__testmultiplegenomes.RAST.CDS.2867, Carnobacterium_maltaromaticum_A35_bc79__testmultiplegenomes.RAST.CDS.2865, Carnobacterium_maltaromaticum_A35_bc79__testmultiplegenomes.RAST.CDS.4277